One subsystem of iBWG_1329 (pascalaldo/bigg_models_data), a genome-scale metabolic model of an organism or community that the file does not name: 228 reactions and 179 genes (part 2 of 2).
The model file names no subsystems; reactions are grouped by the subsystem or pathway that their identifiers have in BiGG, VMH, KEGG or MetaCyc, so a group may be only a fragment of its pathway.

111. protoporphyrinogen oxidase (anaerobic), EC 1.3.3.4
   3 Fumarate + Protoporphyrinogen IX => Protoporphyrin + 3 Succinate  (cytosol)
   Genes: BWG_3526

112. Oxygen Independent coproporphyrinogen-III oxidase, EC 1.3.98.3, 1.3.99.22
   2 S-Adenosyl-L-methionine + Coproporphyrinogen III => 2 CO2 + 2 5'-Deoxyadenosine + 2 L-Methionine + Protoporphyrinogen IX  (cytosol)
   Genes: BWG_3537

113. O-Phospho-4-hydroxy-L-threonine:2-oxoglutarate aminotransferase, EC 2.6.1.52
   L-Glutamate + 2-Oxo-3-hydroxy-4-phosphobutanoate <=> 2-Oxoglutarate + O-Phospho-4-hydroxy-L-threonine  (cytosol)
   Genes: BWG_0759

114. 2-succinyl-5-enolpyruvyl-6-hydroxy-3-cyclohexene-1-carboxylate synthase, EC 2.2.1.9
   2-Oxoglutarate + H+ + Isochorismate => 2-succinyl-5-enolpyruvyl-6-hydroxy-3-cyclohexene-1-carboxylate + CO2  (cytosol)
   Genes: BWG_2038

115. 2-succinyl-6-hydroxy-2,4-cyclohexadiene 1-carboxylate synthase, EC 4.2.99.20
   2-succinyl-5-enolpyruvyl-6-hydroxy-3-cyclohexene-1-carboxylate => 2-Succinyl-6-hydroxy-2,4-cyclohexadiene-1-carboxylate + Pyruvate  (cytosol)
   Genes: BWG_2037

116. O-succinylbenzoate-CoA synthase, EC 4.2.1.113
   2-Succinyl-6-hydroxy-2,4-cyclohexadiene-1-carboxylate => H2O + o-Succinylbenzoate  (cytosol)
   Genes: BWG_2035

117. o-succinylbenzoate-CoA ligase, EC 6.2.1.26
   ATP + Coenzyme A + o-Succinylbenzoate => AMP + Diphosphate + O-Succinylbenzoyl-CoA  (cytosol)
   Genes: BWG_2034

118. 1,4-dihydroxy-2-napthoyl-CoA synthase
   H+ + O-Succinylbenzoyl-CoA => 1,4-dihydroxy-2-napthoyl-CoA + H2O  (cytosol)
   Genes: BWG_2036

119. 1,4-dihydroxy-2-napthoyl-CoA thioesterase
   1,4-dihydroxy-2-napthoyl-CoA + H2O => Coenzyme A + 1,4-Dihydroxy-2-naphthoate + H+  (cytosol)
   Genes: BWG_0595

120. naphthoate synthase, EC 4.1.3.36
   O-Succinylbenzoyl-CoA => Coenzyme A + 1,4-Dihydroxy-2-naphthoate  (cytosol)
   Genes: BWG_2036

121. 4-Hydroxy-L-threonine synthase, EC 4.2.3, 4.2.3.1
   H2O + O-Phospho-4-hydroxy-L-threonine => 4-Hydroxy-L-threonine + Phosphate  (cytosol)
   Genes: BWG_0004

122. 4-Hydroxy-L-threonine kinase, EC 2.7.1
   4-Hydroxy-L-threonine + ATP => ADP + H+ + O-Phospho-4-hydroxy-L-threonine  (cytosol)
   Genes: BWG_0003

123. 4-amino-2-methyl-5-phosphomethylpyrimidine synthetase
   5-amino-1-(5-phospho-D-ribosyl)imidazole + H2O + Nicotinamide adenine dinucleotide => 4-Amino-2-methyl-5-phosphomethylpyrimidine + 2 Formate + 3 H+ + Nicotinamide adenine dinucleotide - reduced  (cytosol)
   Genes: BWG_3654

124. phosphomethylpyrimidine kinase, EC 2.7.4.7
   4-Amino-2-methyl-5-phosphomethylpyrimidine + ATP => 2-Methyl-4-amino-5-hydroxymethylpyrimidine diphosphate + ADP  (cytosol)
   Genes: BWG_1889

125. 2-Methyl-4-amino-5-hydroxymethylpyrimidine diphosphatase
   2-Methyl-4-amino-5-hydroxymethylpyrimidine diphosphate + H2O => 4-Amino-2-methyl-5-phosphomethylpyrimidine + H+ + Phosphate  (cytosol)
   Genes: BWG_0328 or BWG_0982

126. aspartate 1-decarboxylase, EC 4.1.1.11, 4.1.1.15
   L-Aspartate + H+ => beta-Alanine + CO2  (cytosol)
   Genes: BWG_0124

127. pantothenate synthase, EC 6.3.2.1
   beta-Alanine + ATP + (R)-Pantoate => AMP + H+ + (R)-Pantothenate + Diphosphate  (cytosol)
   Genes: BWG_0126

128. pantothenate kinase, EC 2.7.1.33
   ATP + (R)-Pantothenate => D-4'-Phosphopantothenate + ADP + H+  (cytosol)
   Genes: BWG_3638

129. phosphopantothenate-cysteine ligase, EC 6.3.2.5
   D-4'-Phosphopantothenate + CTP + L-Cysteine => N-((R)-4-Phosphopantothenoyl)-L-cysteine + CMP + H+ + Diphosphate  (cytosol)
   Genes: BWG_3330

130. phosphopantothenoylcysteine decarboxylase, EC 4.1.1.36
   N-((R)-4-Phosphopantothenoyl)-L-cysteine + H+ => CO2 + Pantetheine 4'-phosphate  (cytosol)
   Genes: BWG_3330

131. pantetheine-phosphate adenylyltransferase, EC 2.7.7.3
   ATP + H+ + Pantetheine 4'-phosphate => Dephospho-CoA + Diphosphate  (cytosol)
   Genes: BWG_3325

132. dephospho-CoA kinase, EC 2.7.1.24
   ATP + Dephospho-CoA => ADP + Coenzyme A + H+  (cytosol)
   Genes: BWG_0097

133. triphosphoribosyl-dephospho-CoA synthase, EC 2.4.2.52
   ATP + Dephospho-CoA => 2'-(5''-triphosphoribosyl)-3'-dephospho-CoA + Adenine  (cytosol)
   Genes: BWG_0486

134. L-aspartate oxidase
   L-Aspartate + Ubiquinone-8 => H+ + Iminoaspartate + Ubiquinol-8  (cytosol)
   Genes: BWG_2338

135. quinolinate synthase, EC 2.5.1.72
   Dihydroxyacetone phosphate + Iminoaspartate => 2 H2O + Phosphate + Quinolinate  (cytosol)
   Genes: BWG_0602

136. nicotinate-nucleotide diphosphorylase (carboxylating), EC 2.4.2.19
   2 H+ + 5-Phospho-alpha-D-ribose 1-diphosphate + Quinolinate => CO2 + Nicotinate D-ribonucleotide + Diphosphate  (cytosol)
   Genes: BWG_0102

137. Nicotinate-nucleotide dimethylbenzimidazole phosphoribosyltransferase, EC 2.4.2.21
   5,6-Dimethylbenzimidazole + Nicotinate D-ribonucleotide => N1-(5-Phospho-alpha-D-ribosyl)-5,6-dimethylbenzimidazole + H+ + Nicotinate  (cytosol)
   Genes: BWG_1785

138. alpha-ribazole 5-phosphate phosphatase, EC 3.1.3.73
   N1-(5-Phospho-alpha-D-ribosyl)-5,6-dimethylbenzimidazole + H2O => Phosphate + N1-(alpha-D-ribosyl)-5,6-dimethylbenzimidazole  (cytosol)
   Genes: BWG_0509

139. Adenosylcobalamin 5'-phosphate synthase, EC 2.7.8.26
   Adenosine-GDP-cobinamide + N1-(alpha-D-ribosyl)-5,6-dimethylbenzimidazole => Adenosylcobalamin + GMP + H+  (cytosol)
   Genes: BWG_1786

140. cob(I)alamin adenosyltransferase, EC 2.5.1.17
   ATP + Cob(I)alamin + H+ <=> Adenosylcobalamin + Inorganic triphosphate  (cytosol)
   Genes: BWG_1099

141. Cobinamide adenyltransferase, EC 2.5.1.17
   ATP + Cobinamide + H+ <=> Adenosyl cobinamide + Inorganic triphosphate  (cytosol)
   Genes: BWG_1099

142. Adenosyl cobinamide kinase, EC 2.7.1.156
   Adenosyl cobinamide + ATP => Adenosyl cobinamide phosphate + ADP + H+  (cytosol)
   Genes: BWG_1787

143. Adenosyl cobinamide phosphate guanyltransferase, EC 2.7.7.62
   Adenosyl cobinamide phosphate + GTP + H+ => Adenosine-GDP-cobinamide + Diphosphate  (cytosol)
   Genes: BWG_1787

144. Adenosylcobalamin phosphate synthase
   N1-(5-Phospho-alpha-D-ribosyl)-5,6-dimethylbenzimidazole + Adenosine-GDP-cobinamide => Adenosylcobalamin-phosphate + GMP + H+  (cytosol)
   Genes: BWG_1786

145. Adenosylcobalamin phosphate phosphatase
   Adenosylcobalamin-phosphate [cytosol] + H2O [periplasm] => Adenosylcobalamin [cytosol] + Phosphate [periplasm]
   Genes: BWG_0509

146. nicotinic acid mononucleotide pyrophosphorylase, EC 6.3.4.21
   ATP + H2O + Nicotinate + 5-Phospho-alpha-D-ribose 1-diphosphate => ADP + Nicotinate D-ribonucleotide + Phosphate + Diphosphate  (cytosol)
   Genes: BWG_0783

147. L-aspartate oxidase, EC 1.5.99
   L-Aspartate + Fumarate => H+ + Iminoaspartate + Succinate  (cytosol)
   Genes: BWG_2338

148. L-aspartate oxidase, EC 1.4.3.16
   L-Aspartate + O2 => Hydrogen peroxide + H+ + Iminoaspartate  (cytosol)
   Genes: BWG_2338

149. Chorismate pyruvate lyase, EC 4.1.3.40
   chorismate => 4-Hydroxybenzoate + Pyruvate  (cytosol)
   Genes: BWG_3752

150. cyclic pyranopterin monophosphate synthase, EC 4.1.99.18
   GTP + H2O => cyclic pyranopterin monophosphate + Diphosphate  (cytosol)
   Genes: BWG_0634 and BWG_0636

151. 3,4-Dihydroxy-2-butanone-4-phosphate synthase, EC 4.1.99.12
   D-Ribulose 5-phosphate => 3,4-dihydroxy-2-butanone 4-phosphate + Formate + H+  (cytosol)
   Genes: BWG_2753

152. riboflavin synthase, EC 2.5.1.78, 2.5.1.9
   4-(1-D-Ribitylamino)-5-aminouracil + 3,4-dihydroxy-2-butanone 4-phosphate => 6,7-Dimethyl-8-(1-D-ribityl)lumazine + 2 H2O + Phosphate  (cytosol)
   Genes: BWG_1478

153. riboflavin synthase, EC 2.5.1.9
   2 6,7-Dimethyl-8-(1-D-ribityl)lumazine => 4-(1-D-Ribitylamino)-5-aminouracil + Riboflavin  (cytosol)
   Genes: BWG_0297

154. flavin reductase, EC 1.5.1.30, 1.5.1.41
   H+ + Nicotinamide adenine dinucleotide phosphate - reduced + Riboflavin => Nicotinamide adenine dinucleotide phosphate + Reduced riboflavin  (cytosol)
   Genes: BWG_3520 or (BWG_2499 and BWG_2500)

155. flavin reductase (NAD), EC 1.5.1.36, 1.5.1.41
   H+ + Nicotinamide adenine dinucleotide - reduced + Riboflavin => Nicotinamide adenine dinucleotide + Reduced riboflavin  (cytosol)
   Genes: BWG_3520

156. riboflavin kinase, EC 2.7.1.26
   ATP + Riboflavin => ADP + FMN + H+  (cytosol)
   Genes: BWG_0023

157. FMN adenylyltransferase, EC 2.7.7.2
   ATP + FMN + H+ => Flavin adenine dinucleotide oxidized + Diphosphate  (cytosol)
   Genes: BWG_0023

158. FMN reductase, EC 1.5.1.-, 1.5.1.36, 1.5.1.39
   FMN + H+ + Nicotinamide adenine dinucleotide - reduced => Reduced FMN + Nicotinamide adenine dinucleotide  (cytosol)
   Genes: BWG_0789 or BWG_3520

159. FMN reductase, EC 1.5.1.-, 1.5.1.38, 1.5.1.39
   FMN + H+ + Nicotinamide adenine dinucleotide phosphate - reduced => Reduced FMN + Nicotinamide adenine dinucleotide phosphate  (cytosol)
   Genes: BWG_3520 or BWG_0789 or (BWG_2499 and BWG_2500)

160. 2,3-dihydroxybenzoylserine hydrolase
   2,3-dihydroxybenzoylserine + H2O => 2,3-Dihydroxybenzoate + L-Serine  (cytosol)

161. 2,3-dihydro-2,3-dihydroxybenzoate dehydrogenase, EC 1.3.1.28
   2,3-Dihydro-2,3-dihydroxybenzoate + Nicotinamide adenine dinucleotide <=> 2,3-Dihydroxybenzoate + H+ + Nicotinamide adenine dinucleotide - reduced  (cytosol)
   Genes: BWG_0469

162. 2,3-dihydroxybenzoate adenylate synthase, EC 2.7.7.58
   2,3-Dihydroxybenzoate + ATP + H+ => (2,3-Dihydroxybenzoyl)adenylate + Diphosphate  (cytosol)
   Genes: BWG_0467

163. enterochelin synthase
   3 (2,3-Dihydroxybenzoyl)adenylate + 3 L-seryl-AMP => 6 AMP + Enterochelin + 9 H+  (cytosol)
   Genes: BWG_0455

164. (L-seryl)adenylate synthase
   ATP + H+ + L-Serine <=> Diphosphate + L-seryl-AMP  (cytosol)
   Genes: BWG_0459

165. 1-Deoxy-D-xylulose kinase, EC 2.7.1
   ATP + 1-deoxy-D-xylulose => ADP + 1-deoxy-D-xylulose 5-phosphate + H+  (cytosol)
   Genes: BWG_3254

166. Erythrose 4-phosphate dehydrogenase, EC 1.2.1.72
   D-Erythrose 4-phosphate + H2O + Nicotinamide adenine dinucleotide <=> 4-Phospho-D-erythronate + 2 H+ + Nicotinamide adenine dinucleotide - reduced  (cytosol)
   Genes: BWG_2650 or BWG_1592

167. Erythronate 4-phosphate (4per) dehydrogenase, EC 1.1.1.290
   4-Phospho-D-erythronate + Nicotinamide adenine dinucleotide <=> H+ + Nicotinamide adenine dinucleotide - reduced + 2-Oxo-3-hydroxy-4-phosphobutanoate  (cytosol)
   Genes: BWG_2094

168. FAD reductase, EC 1.5.1.36, 1.5.1.37, 1.5.1.45
   Flavin adenine dinucleotide oxidized + H+ + Nicotinamide adenine dinucleotide - reduced => Flavin adenine dinucleotide reduced + Nicotinamide adenine dinucleotide  (cytosol)
   Genes: BWG_3520

169. FAD reductase, EC 1.5.1.30, 1.5.1.45
   Flavin adenine dinucleotide oxidized + H+ + Nicotinamide adenine dinucleotide phosphate - reduced => Flavin adenine dinucleotide reduced + Nicotinamide adenine dinucleotide phosphate  (cytosol)
   Genes: BWG_2499 and BWG_2500

170. GDP diphosphokinase, EC 2.7.6.5
   ATP + GDP => AMP + H+ + Guanosine 3',5'-bis(diphosphate)  (cytosol)
   Genes: BWG_2519 or BWG_3341

171. guanosine-3',5'-bis(diphosphate) 3'-diphosphatase, EC 3.1.7.2
   H2O + Guanosine 3',5'-bis(diphosphate) => GDP + Diphosphate  (cytosol)
   Genes: BWG_3341

172. glutathione hydralase (periplasmic), EC 3.4.19, 3.4.19.13
   Reduced glutathione + H2O => Cys-Gly + L-Glutamate  (periplasm)
   Genes: BWG_3138

173. GTP cyclohydrolase I, EC 3.5.4.16
   GTP + H2O => 2-Amino-4-hydroxy-6-(erythro-1,2,3-trihydroxypropyl)dihydropteridine triphosphate + Formate + H+  (cytosol)
   Genes: BWG_1935

174. 6-carboxy-5,6,7,8-tetrahydropterin synthase, EC 4.1.2.50
   2-Amino-4-hydroxy-6-(erythro-1,2,3-trihydroxypropyl)dihydropteridine triphosphate + H2O => Acetaldehyde + 6-carboxy-5,6,7,8-tetrahydropterin + H+ + Inorganic triphosphate  (cytosol)
   Genes: BWG_2501

175. 7-deaza-7-carboxyguanine synthase, EC 4.3.99.3
   6-carboxy-5,6,7,8-tetrahydropterin + H+ => 7-deaza-7-carboxyguanine + Ammonium  (cytosol)

176. 7-cyano-7-carbaguanine synthase, EC 6.3.4.20
   ATP + 7-deaza-7-carboxyguanine + Ammonium => ADP + H2O + H+ + Phosphate + 7-cyano-7-carbaguanine  (cytosol)
   Genes: BWG_0326

177. 7-cyano-7-deazaguanine reductase, EC 1.7.1.13
   3 H+ + 2 Nicotinamide adenine dinucleotide phosphate - reduced + 7-cyano-7-carbaguanine => 2 Nicotinamide adenine dinucleotide phosphate + 7-aminomethyl-7-deazaguanine  (cytosol)
   Genes: BWG_2532

178. dihydroneopterin triphosphate 2'-epimerase, EC 5.1.99.
   2-Amino-4-hydroxy-6-(erythro-1,2,3-trihydroxypropyl)dihydropteridine triphosphate <=> dihydromonapterin-triphosphate  (cytosol)
   Genes: BWG_2077

179. Dihydroneopterin triphosphate pyrophosphatase, EC 3.6.1.67
   2-Amino-4-hydroxy-6-(erythro-1,2,3-trihydroxypropyl)dihydropteridine triphosphate + H2O => Dihydroneopterin monophosphate + H+ + Diphosphate  (cytosol)
   Genes: BWG_0094 or BWG_1679

180. Dihydroneopterin monophosphate dephosphorylase, EC 3.6.1, 3.6.1.-
   Dihydroneopterin monophosphate + H2O => Dihydroneopterin + Phosphate  (cytosol)

181. dihydroneopterin aldolase reversible, EC 4.1.2.25
   Dihydroneopterin <=> 6-hydroxymethyl dihydropterin + Glycolaldehyde  (cytosol)
   Genes: BWG_2769

182. 6-hydroxymethyl-dihydropterin pyrophosphokinase, EC 2.7.6.3
   6-hydroxymethyl dihydropterin + ATP => 6-hydroxymethyl-dihydropterin pyrophosphate + AMP + H+  (cytosol)
   Genes: BWG_0135

183. Dihydroneopterin epimerase
   Dihydroneopterin <=> Dihydromonapterin  (cytosol)
   Genes: BWG_2769

184. Dihydromonapterin reductase
   Dihydromonapterin + H+ + Nicotinamide adenine dinucleotide phosphate - reduced => Nicotinamide adenine dinucleotide phosphate + Tetrahydromonapterin  (cytosol)
   Genes: BWG_1421

185. GTP cyclohydrolase II (25drapp), EC 3.5.4.25
   GTP + 3 H2O => 2,5-Diamino-6-(ribosylamino)-4-(3H)-pyrimidinone 5'-phosphate + Formate + 2 H+ + Diphosphate  (cytosol)
   Genes: BWG_1108

186. diaminohydroxyphosphoribosylaminopryrimidine deaminase (25drapp), EC 3.5.4.26
   2,5-Diamino-6-(ribosylamino)-4-(3H)-pyrimidinone 5'-phosphate + H2O + H+ => 5-Amino-6-(5'-phosphoribosylamino)uracil + Ammonium  (cytosol)
   Genes: BWG_0296

187. 5-amino-6-(5-phosphoribosylamino)uracil reductase, EC 1.1.1.193
   5-Amino-6-(5'-phosphoribosylamino)uracil + H+ + Nicotinamide adenine dinucleotide phosphate - reduced => 5-Amino-6-(5'-phosphoribitylamino)uracil + Nicotinamide adenine dinucleotide phosphate  (cytosol)
   Genes: BWG_0296

188. pyrimidine phosphatase, EC 3.1.3.-, 3.1.3.104
   5-Amino-6-(5'-phosphoribitylamino)uracil + H2O => 4-(1-D-Ribitylamino)-5-aminouracil + Phosphate  (cytosol)

189. GTP diphosphokinase, EC 2.7.6.5
   ATP + GTP => AMP + Guanosine 3'-diphosphate 5'-triphosphate + H+  (cytosol)
   Genes: BWG_2519

190. guanosine 3'-diphosphate 5'-triphosphate 3'-diphosphatase, EC 3.1.7.2
   Guanosine 3'-diphosphate 5'-triphosphate + H2O => GTP + Diphosphate  (cytosol)
   Genes: BWG_3341

191. guanosine-5'-triphosphate,3'-diphosphate diphosphatase, EC 3.6.1.11, 3.6.1.40
   Guanosine 3'-diphosphate 5'-triphosphate + H2O => H+ + Phosphate + Guanosine 3',5'-bis(diphosphate)  (cytosol)
   Genes: BWG_3462

192. hydroxyethylthiazole kinase, EC 2.7.1.50
   4-Methyl-5-(2-hydroxyethyl)-thiazole + ATP => 4-Methyl-5-(2-phosphoethyl)-thiazole + ADP + H+  (cytosol)
   Genes: BWG_1890

193. hydroxymethylpyrimidine kinase (ATP), EC 2.7.1.49
   4-Amino-5-hydroxymethyl-2-methylpyrimidine + ATP => 4-Amino-2-methyl-5-phosphomethylpyrimidine + ADP + H+  (cytosol)
   Genes: BWG_1889 or BWG_2180

194. isochorismate synthase, EC 5.4.4.2
   chorismate <=> Isochorismate  (cytosol)
   Genes: BWG_2039

195. isochorismatase, EC 3.3.2.1
   H2O + Isochorismate => 2,3-Dihydro-2,3-dihydroxybenzoate + Pyruvate  (cytosol)
   Genes: BWG_0468

196. Lipoate-ATP adenylate transferase, EC 2.7.7.63, 6.3.1.20
   ATP + Lipoate => lipoyl-AMP + Diphosphate  (cytosol)
   Genes: BWG_4078

197. Lipoyl-adenylate protein ligase
   lipoyl-AMP => AMP + lipoate (protein bound)  (cytosol)
   Genes: BWG_4078

198. Lipoyl(octanoyl) transferase
   H+ + Octanoyl-ACP (n-C8:0ACP) => acyl carrier protein + octanoate (protein bound)  (cytosol)
   Genes: BWG_0501

199. Malonyl-CoA methyltransferase
   S-Adenosyl-L-methionine + Malonyl-CoA => S-Adenosyl-L-homocysteine + malonyl-CoA methyl ester  (cytosol)
   Genes: BWG_0629

200. 3-Oxo-glutaryl-[ACP] methyl ester synthase
   H+ + Malonyl-[acyl-carrier protein] + malonyl-CoA methyl ester => CO2 + Coenzyme A + 3-Oxo-glutaryl-[acyl-carrier protein] methyl ester  (cytosol)
   Genes: BWG_0939

201. 3-Oxo-glutaryl-[ACP] methyl ester reductase
   H+ + Nicotinamide adenine dinucleotide phosphate - reduced + 3-Oxo-glutaryl-[acyl-carrier protein] methyl ester => 3-Hydroxyglutaryl-[acyl-carrier protein] methyl ester + Nicotinamide adenine dinucleotide phosphate  (cytosol)
   Genes: BWG_0941

202. 3-Oxo-glutaryl-[ACP] methyl ester dehydratase, EC 4.2.1.59
   3-Hydroxyglutaryl-[acyl-carrier protein] methyl ester => Enoylglutaryl-[acyl-carrier protein] methyl ester + H2O  (cytosol)
   Genes: BWG_0172

203. Enoylglutaryl-[ACP] methyl ester reductase, EC 1.3.1.10
   Enoylglutaryl-[acyl-carrier protein] methyl ester + H+ + Nicotinamide adenine dinucleotide phosphate - reduced => Glutaryl-[acyl-carrier protein] methyl ester + Nicotinamide adenine dinucleotide phosphate  (cytosol)
   Genes: BWG_1120

204. 3-Oxo-pimeloyl-[ACP] methyl ester synthase
   Glutaryl-[acyl-carrier protein] methyl ester + H+ + Malonyl-[acyl-carrier protein] => acyl carrier protein + CO2 + 3-Oxo-pimeloyl-[acyl-carrier protein] methyl ester  (cytosol)
   Genes: BWG_2097

205. 3-Oxo-pimeloyl-[ACP] methyl ester reductase
   H+ + Nicotinamide adenine dinucleotide phosphate - reduced + 3-Oxo-pimeloyl-[acyl-carrier protein] methyl ester => 3-Hydroxypimeloyl-[acyl-carrier protein] methyl ester + Nicotinamide adenine dinucleotide phosphate  (cytosol)
   Genes: BWG_0941

206. 3-Oxo-pimeloyl-[ACP] methyl ester dehydratase, EC 4.2.1.59
   3-Hydroxypimeloyl-[acyl-carrier protein] methyl ester => Enoylpimeloyl-[acyl-carrier protein] methyl ester + H2O  (cytosol)
   Genes: BWG_0172

207. Enoylpimeloyl-[ACP] methyl ester reductase, EC 1.3.1.10
   Enoylpimeloyl-[acyl-carrier protein] methyl ester + H+ + Nicotinamide adenine dinucleotide phosphate - reduced => Nicotinamide adenine dinucleotide phosphate + Pimeloyl-[acyl-carrier protein] methyl ester  (cytosol)
   Genes: BWG_1120

208. Pimeloyl-[ACP] methyl ester esterase, EC 3.1.1.85
   H2O + Pimeloyl-[acyl-carrier protein] methyl ester => Methanol + Pimeloyl-[acyl-carrier protein]  (cytosol)
   Genes: BWG_3103

209. 3-methyl-2-oxobutanoate hydroxymethyltransferase, EC 2.1.2.11
   3-Methyl-2-oxobutanoate + H2O + 5,10-Methylenetetrahydrofolate => 2-Dehydropantoate + 5,6,7,8-Tetrahydrofolate  (cytosol)
   Genes: BWG_0127

210. 2-dehydropantoate 2-reductase, EC 1.1.1.169
   2-Dehydropantoate + H+ + Nicotinamide adenine dinucleotide phosphate - reduced => Nicotinamide adenine dinucleotide phosphate + (R)-Pantoate  (cytosol)
   Genes: BWG_0307 or BWG_3459

211. NAD diphosphatase, EC 3.6.1.22, 3.6.1.9
   H2O + Nicotinamide adenine dinucleotide => AMP + 2 H+ + NMN  (cytosol)
   Genes: BWG_3656 or BWG_2173

212. nicotinamide-nucleotide adenylyltransferase, EC 2.7.7.1, 2.7.7.18
   ATP + H+ + NMN => Nicotinamide adenine dinucleotide + Diphosphate  (cytosol)
   Genes: BWG_4082 or BWG_0510

213. nicotinamide-nucleotide amidase, EC 3.5.1.42
   H2O + NMN => Ammonium + Nicotinate D-ribonucleotide  (cytosol)

214. NMN nucleosidase, EC 3.2.2.14
   H2O + NMN => H+ + Nicotinamide + alpha-D-Ribose 5-phosphate  (cytosol)

215. nicotinamidase, EC 3.5.1.19
   H2O + Nicotinamide => Nicotinate + Ammonium  (cytosol)
   Genes: BWG_1581

216. NAD kinase, EC 2.7.1.23
   ATP + Nicotinamide adenine dinucleotide => ADP + H+ + Nicotinamide adenine dinucleotide phosphate  (cytosol)
   Genes: BWG_2373

217. NAD nucleosidase, EC 3.2.2.5, 3.2.2.6, 3.5.1.-
   H2O + Nicotinamide adenine dinucleotide => ADPribose + H+ + Nicotinamide  (cytosol)

218. NADP phosphatase, EC 3.1.3.-, 3.1.3.1, 3.1.3.2
   H2O + Nicotinamide adenine dinucleotide phosphate => Nicotinamide adenine dinucleotide + Phosphate  (cytosol)

219. NAD synthase (nh3), EC 6.3.1.5, 6.3.5.1
   ATP + Deamino-NAD+ + Ammonium => AMP + H+ + Nicotinamide adenine dinucleotide + Diphosphate  (cytosol)
   Genes: BWG_1553

220. Octanoate non-lipoylated apo domain ligase
   ATP + H+ + octanoate (n-C8:0) => AMP + octanoate (protein bound) + Diphosphate  (cytosol)
   Genes: BWG_4078

221. thiamine kinase, EC 2.7.1.89
   ATP + Thiamin => ADP + H+ + Thiamin monophosphate  (cytosol)
   Genes: BWG_0954

222. tyrosine lyase, EC 4.1.99.19
   S-Adenosyl-L-methionine + Nicotinamide adenine dinucleotide phosphate - reduced + L-Tyrosine => p-Cresol + 5'-Deoxyadenosine + dehydroglycine + H+ + L-Methionine + Nicotinamide adenine dinucleotide phosphate  (cytosol)
   Genes: BWG_3650

223. Biotin sulfoxide reductase
   d-biotin d-sulfoxide + H+ + Nicotinamide adenine dinucleotide - reduced => Biotin + H2O + Nicotinamide adenine dinucleotide  (cytosol)
   Genes: BWG_3239

224. nmn hydrolysis, EC 3.1.3.-, 3.1.3.5
   H2O + NMN => Phosphate + N-Ribosylnicotinamide  (extracellular space)
   Genes: BWG_2501

225. ribosylnicotinamide kinase, EC 2.7.1.22
   ATP + N-Ribosylnicotinamide => ADP + H+ + NMN  (cytosol)
   Genes: BWG_4082

226. Biotin sulfoxide reductase, EC 1.-.-.-
   d-biotin d-sulfoxide + H+ + Nicotinamide adenine dinucleotide phosphate - reduced => Biotin + H2O + Nicotinamide adenine dinucleotide phosphate  (cytosol)
   Genes: BWG_3239

227. S-adenosylmethione:2-demethylmenaquinone methyltransferase
   2-Demethylmenaquinone 8 + S-Adenosyl-L-methionine => S-Adenosyl-L-homocysteine + H+ + Menaquinone 8  (cytosol)
   Genes: BWG_3511

228. L-aspartate oxidase
   L-Aspartate + Menaquinone 8 => H+ + Iminoaspartate + Menaquinol 8  (cytosol)
   Genes: BWG_2338

Subsystem: Cofactor and Prosthetic Group Biosynthesis